One subsystem of KBase model GCF_000014145.1, a genome-scale metabolic model of Cytophaga hutchinsonii ATCC 33406: 3 reactions and 7 genes.
The model file names no subsystems; reactions are grouped by the subsystem or pathway that their identifiers have in BiGG, VMH, KEGG or MetaCyc, so a group may be only a fragment of its pathway.

1. ATP:D-tagatose-6-phosphate 1-phosphotransferase, EC 2.7.1.11, 2.7.1.144, 2.7.1.56
   ATP + D-Tagatose 6-phosphate ⇌ ADP + H+ + D-Tagatose 1,6-biphosphate  (cytosol)
   Genes: CHU_RS07785 or CHU_RS13480
   KEGG R03236

2. UDPglucose 4-epimerase, EC 5.1.3.2
   UDP-glucose ⇌ UDP-galactose  (cytosol)
   Genes: CHU_RS04660 and CHU_RS11725 and CHU_RS04070 and CHU_RS04140
   KEGG R00291

3. ATP:D-galactose 1-phosphotransferase, EC 2.7.1.6
   ATP + Galactose ⇌ ADP + H+ + D-Galactose 1-phosphate  (cytosol)
   Genes: CHU_RS03240
   KEGG R01092

Subsystem: Galactose metabolism